One subsystem of Path2Models BMID000000141834, a genome-scale metabolic model of Corynebacterium diphtheriae (strain INCA 402): 3 reactions and 6 genes.
The model assigns no subsystems; reactions are grouped by the KEGG pathway of their KEGG reaction, so a group may be only a fragment of its pathway. Arrows are two-way because the pipeline did not curate directions.

- (6R)-5,10-methylenetetrahydrofolate + H2O + glycine ⇌ L-serine + (6S)-5,6,7,8-tetrahydrofolate in the intracellular. 5,10-Methylenetetrahydrofolate:glycine hydroxymethyltransferase (EC 2.1.2.1), encoded by CDB402_0811 or MetaCyc_GI1X_832_MONOMER.
- NH4(+) + L-aspartate(1-) ⇌ L-asparagine zwitterion + H2O in the intracellular. L-Asparagine amidohydrolase (EC 3.5.1.1, 3.5.1.38, 3.5.5.4), encoded by CDB402_1491 or CDB402_1533 or MetaCyc_GI1X_1522_MONOMER.
- H(+) + diphosphate(3-) + AMP + L-asparagine zwitterion ⇌ NH4(+) + ATP + L-aspartate(1-) in the intracellular. L-aspartate:ammonia ligase (AMP-forming) (EC 6.3.1.1, 6.3.5.4), encoded by CDB402_1491 or CDB402_1533 or MetaCyc_GI1X_1563_MONOMER.

Genes: CDB402_1491, CDB402_1533, MetaCyc_GI1X_1522_MONOMER, CDB402_0811, MetaCyc_GI1X_832_MONOMER, MetaCyc_GI1X_1563_MONOMER

Subsystem: Cyanoamino acid metabolism